KBase model GCF_000730245.1: Valine, leucine and isoleucine degradation
Organism: endosymbiont of Acanthamoeba sp. UWC8
8 reactions and 2 genes.
The model file names no subsystems; reactions are grouped by the subsystem or pathway that their identifiers have in BiGG, VMH, KEGG or MetaCyc, so a group may be only a fragment of its pathway.

1. L-Isoleucine:2-oxoglutarate aminotransferase (rxn01575_c0), EC 2.6.1.42
   2-Oxoglutarate + L-Isoleucine <-> L-Glutamate + 3MOP  (cytosol)
   Genes: I862_RS07110
   KEGG R02199

2. L-Valine:2-oxoglutarate aminotransferase (rxn00903_c0), EC 2.6.1.42, 2.6.1.6
   2-Oxoglutarate + L-Valine <-> L-Glutamate + 3-Methyl-2-oxobutanoate  (cytosol)
   Genes: I862_RS07110
   KEGG R01214

3. L-Leucine:2-oxoglutarate aminotransferase (rxn00806_c0), EC 2.6.1.42, 2.6.1.6, 2.6.1.67
   2-Oxoglutarate + L-Leucine <-> L-Glutamate + 4MOP  (cytosol)
   Genes: I862_RS07110
   KEGG R01090

4. acetyl-CoA:propanoyl-CoA 2-C-acetyltransferase (rxn00676_c0), EC 2.3.1.16, 2.3.1.9
   Acetyl-CoA + Propionyl-CoA <-> CoA + 2-Methylacetoacetyl-CoA  (cytosol)
   Genes: I862_RS07020
   KEGG R00927

5. (2S,3S)-3-hydroxy-2-methylbutanoyl-CoA:NAD+ oxidoreductase (rxn02933_c0), EC 1.1.1.178, 1.1.1.35
   NADH + H+ + 2-Methylacetoacetyl-CoA -> NAD + 2-methyl-3-hydroxy-butyryl-CoA  (cytosol)
   KEGG R04203

6. (2S,3S)-3-Hydroxy-2-methylbutanoyl-CoA hydro-liase (rxn02934_c0), EC 4.2.1.17
   2-methyl-3-hydroxy-butyryl-CoA -> H2O + Tiglyl-CoA  (cytosol)
   KEGG R04204

7. (S)-3-Hydroxy-3-methylglutaryl-CoA hydro-lyase (trans-3-methylglutaconyl-CoA-forming) (rxn01504_c0), EC 4.2.1.18
   HMG-CoA -> H2O + 3-Methylglutaconyl-CoA  (cytosol)
   KEGG R02085

8. 3-Methylcrotonoyl-CoA:carbon-dioxide ligase (ADP-forming) (rxn02889_c0), EC 6.4.1.4
   ADP + Phosphate + H+ + 3-Methylglutaconyl-CoA -> ATP + H2CO3 + Dimethylacryloyl-CoA  (cytosol)
   KEGG R04138